SRR9221899.asm1 (Gibbons-Lab/2021_microbiome_course_data): Folate Metabolism
Organism: an organism or community that the file does not name
13 reactions and 12 genes.
The model file names no subsystems; reactions are grouped by the subsystem or pathway that their identifiers have in BiGG, VMH, KEGG or MetaCyc, so a group may be only a fragment of its pathway.

1. Alkaline phosphatase  Dihydroneopterin, EC 3.1.3.1
   2-Amino-4-hydroxy-6-(erythro-1,2,3-trihydroxypropyl)dihydropteridine triphosphate + 3 H2O → Dihydroneopterin + 2 H+ + 3 Phosphate  (cytosol)
   Genes: k79_111_72 or k79_20_58
   KEGG R04620; MetaNetX MNXR139295

2. Folate reductase, EC 1.5.1.3
   Folate + NADPH + H+ → 7,8-Dihydrofolate + NADP+  (cytosol)
   Genes: k79_59_53
   Rhea 31103, 31104; KEGG R02236; MetaNetX MNXR97400

3. Formate-tetrahydrofolate ligase, EC 6.3.4.3
   ATP + Formate + 5,6,7,8-Tetrahydrofolate → 10-Formyltetrahydrofolate + ADP + Phosphate  (cytosol)
   Genes: k79_16_14 or k79_92_12
   Rhea 20221, 20222; KEGG R00943; MetaNetX MNXR99672

4. Methenyltetrahydrofolate cyclohydrolase, EC 1.5.1.15, 3.5.4.9
   H2O + 5,10-Methenyltetrahydrofolate ⇌ 10-Formyltetrahydrofolate + H+  (cytosol)
   Genes: k79_16_14 or k79_92_12
   Rhea 23700, 23701; KEGG R01655; MetaNetX MNXR101748

5. Glycolaldehyde dehydrogenase, EC 1.2.1.21
   Glycolaldehyde + H2O + NAD+ → Glycolate + 2 H+ + NADH  (cytosol)
   Genes: k79_111_63
   Rhea 20001, 20002; KEGG R01333; MetaNetX MNXR100060

6. Glycine Cleavage System, EC 1.4.4.2, 1.8.1.4, 2.1.2.10
   Glycine + NAD+ + 5,6,7,8-Tetrahydrofolate → CO2 + 5,10-Methylenetetrahydrofolate + NADH + Ammonium  (cytosol)
   Genes: k79_100_173
   Rhea 27758, 27759; KEGG R01221; MetaNetX MNXR100330

7. Methylenetetrahydrofolate dehydrogenase (NADP), EC 1.5.1.5
   5,10-Methylenetetrahydrofolate + NADP+ ⇌ 5,10-Methenyltetrahydrofolate + NADPH  (cytosol)
   Genes: k79_16_14 or k79_92_12
   Rhea 22812, 22813; KEGG R01220; MetaNetX MNXR101749

8. Methenyltetrahydrofolate cyclohydrolase, EC 1.5.1.15, 3.5.4.9
   H2O + 5,10-Methenyltetrahydrofolate → 10-Formyltetrahydrofolate + H+  (cytosol)
   Genes: k79_16_14
   Rhea 23700, 23701; KEGG R01655; MetaNetX MNXR101748

9. Tetrahydrofolate aminomethyltransferase, EC 2.1.2.10
   H2O + 5,10-Methenyltetrahydrofolate → 5-Formyltetrahydrofolate + H+  (cytosol)
   Genes: k79_16_13
   Rhea 34767, 34768; KEGG R02300; MetaNetX MNXR99614

10. 5 formethyltetrahydrofolate cyclo ligase, EC 6.3.3.2
   5-Formyltetrahydrofolate + ATP → ADP + 5,10-Methenyltetrahydrofolate + Phosphate  (cytosol)
   Genes: k79_35_21
   Rhea 10488, 10489; KEGG R02301; MetaNetX MNXR99668

11. Methylenetetrahydrofolate dehydrogenase  NAD, EC 1.5.1.15
   5,10-Methylenetetrahydrofolate + NAD+ → 5,10-Methenyltetrahydrofolate + NADH  (cytosol)
   Genes: k79_16_14
   Rhea 22892, 22893; KEGG R01218; MetaNetX MNXR101750

12. 2-amino-4-hydroxy-6-hydroxymethyldihydropteridine diphosphokinase
   2 Amino 4 hydroxy 6 hydroxymethyl 7 8 dihydropteridine + ATP → 2 Amino 4 hydroxy 6 hydroxymethyl 7 8 dihydropteridine diphosphate + AMP + H+  (cytosol)
   Genes: k79_37_27 or k79_37_29 or k79_76_97
   MetaNetX MNXR138523

13. Dihydropteroate synthase, EC 2.5.1.15
   2 Amino 4 hydroxy 6 hydroxymethyl 7 8 dihydropteridine diphosphate + 4-Aminobenzoate → Dihydropteroate + Diphosphate  (cytosol)
   Genes: k79_37_27
   MetaNetX MNXR143108